Universal-model-MNXref-all (YunliEricHsieh/IMIC): Reactions with no subsystem (part 221 of 226)
Organism: an organism or community that the file does not name
64337 reactions.

62476. MNXR156106_c
   S 3 hydroxy 6Z octadecenyl CoA <-> Trans cis octadeca 2 6 dienoyl CoA + H2O  (cytosol)

62477. MNXR154249_c
   Trans cis octadeca 2 6 dienoyl CoA + FADH2 <-> Petroselenic coenzyme A + FAD  (cytosol)

62478. MNXR156107_c
   S 3 hydroxy 4Z hexadecenyl CoA <-> Trans cis hexadeca 2 4 dienoyl CoA + H2O  (cytosol)

62479. MNXR156108_c
   S 3 hydroxy 9Z 12Z octadecedienyl CoA <-> Trans cis cis octadeca 2 9 12 trienoyl CoA + H2O  (cytosol)

62480. MNXR156109_c
   3-hydroxy-(7Z,10Z)-hexadecadienoyl-CoA <-> Trans cis cis hexadeca 2 7 10 trienoyl CoA + H2O  (cytosol)

62481. MNXR156164_c
   H(+) + CoA + Trans,Cis,Cis-2,11,14-Eicosatrienoic Acid <-> Trans,cis,cis-2,11,14-eicosatrienoyl-CoA + H2O  (cytosol)

62482. MNXR103814_c
   (3S)-hydroxy-eicosa-cis,cis-11,14-dienoyl-CoA <-> Trans,cis,cis-2,11,14-eicosatrienoyl-CoA + H2O  (cytosol)

62483. MNXR156174_c
   Dihydroxyoctadecadienoate <-> An epoxide + H2O  (cytosol)

62484. MNXR156195_c
   2 H(+) + ubiquinone-9 + FADH2 <-> ubiquinol-9 + FAD  (cytosol)

62485. MNXR156284_c
   (2S)-ethylmalonyl-CoA + H2O <-> H(+) + ethylmalonate(2-) + CoA  (cytosol)

62486. MNXR157235_c
   Cis Tetradec 2 enoyl acyl carrier protein <-> Trans Tetradec 2 enoyl acyl carrier protein  (cytosol)

62487. MNXR158935_c
   Trans Tetradec 2 enoyl acyl carrier protein + H2O <-> 3R 3 Hydroxytetradecanoyl acyl carrier protein  (cytosol)

62488. MNXR157236_c
   Cis Hexadec 2 enoyl acyl carrier protein <-> Trans Hexadec 2 enoyl acyl carrier protein  (cytosol)

62489. MNXR158170_c
   Trans Hexadec 2 enoyl acyl carrier protein + H2O <-> 3R 3 Hydroxypalmitoyl acyl carrier protein  (cytosol)

62490. MNXR157237_c
   Cis Octadec 2 enoyl acyl carrier protein <-> Trans Octadec 2 enoyl acyl carrier protein  (cytosol)

62491. MNXR158910_c
   Trans Octadec 2 enoyl acyl carrier protein + H2O <-> 3R 3 Hydroxyoctadecanoyl acyl carrier protein  (cytosol)

62492. MNXR158911_c
   Trans Octadec 2 enoyl acyl carrier protein + H2O <-> 3R 3 Hydroxyoctadecanoyl acyl carrier protein  (cytosol)

62493. MNXR157247_c
   Gamma linolenic acid 183 + ATP + CoA <-> Gamma Linoyl CoA n C1836 9 12CoA + diphosphate + AMP  (cytosol)

62494. MNXR157254_c
   Alpha Linoyl CoA n C1839 12 15CoA + diphosphate + AMP <-> Alpha linolenic acid 183 + ATP + CoA  (cytosol)

62495. MNXR157276_c
   26-Carboxycholest-4-en-3-one + ATP + CoA <-> CoA-cholest-4-en-3-one C8 side chain + ADP + phosphate  (cytosol)

62496. MNXR157278_c
   CoA-cholest-4-en-3-one C8 side chain + FAD <-> CoA-24-ene-cholest-4-en-3-one C8 side chain + FADH2  (cytosol)

62497. MNXR156083_c
   CoA-24-ene-cholest-4-en-3-one C8 side chain + H2O <-> CoA-24-hydroxy-cholest-4-en-3-one C8 side chain  (cytosol)

62498. MNXR157279_c
   CoA-cholest-4-en-3-one C3 side chain + FAD <-> CoA-20-ene-cholest-4-en-3-one C5 side chain + FADH2  (cytosol)

62499. MNXR156085_c
   CoA-20-ene-cholest-4-en-3-one C5 side chain + H2O <-> CoA-20-hydroxy-cholest-4-en-3-one C5 side chain  (cytosol)

62500. MNXR157292_c
   C3-dodecanoyl-CoA + H2O <-> T2-dodecanoyl-CoA  (cytosol)

62501. MNXR157293_c
   D2h-dodecanoyl-CoA <-> T2-dodecanoyl-CoA + 3 H2O  (cytosol)

62502. MNXR157317_c
   2 H(+) + FADH2 + 2,4,7-Decatrienoyl Coenzyme A <-> FAD + 4,7-Decadienoyl Coenzyme A  (cytosol)

62503. MNXR157318_c
   H2O2 + 2,4,7-Decatrienoyl Coenzyme A <-> O2 + 4,7-Decadienoyl Coenzyme A  (cytosol)

62504. MNXR157355_c
   2 H(+) + FADH2 + 2,4,7,10-Hexadecatetraenoyl Coenzyme A <-> FAD + 4,7,10-Hexadecatrienoyl Coenzyme A  (cytosol)

62505. MNXR157356_c
   H2O2 + 2,4,7,10-Hexadecatetraenoyl Coenzyme A <-> O2 + 4,7,10-Hexadecatrienoyl Coenzyme A  (cytosol)

62506. MNXR157360_c
   hexadeca-4,7,10,13-tetraene-1-oyl-CoA + FAD <-> 2 H(+) + FADH2 + 2,4,7,10,13-Hexadecapentaenoyl Coenzyme A  (cytosol)

62507. MNXR157361_c
   hexadeca-4,7,10,13-tetraene-1-oyl-CoA + O2 <-> H2O2 + 2,4,7,10,13-Hexadecapentaenoyl Coenzyme A  (cytosol)

62508. MNXR157545_c
   GDP-(2S,3S,6R)-3-hydroxy-5-amino-6-methyl-3,6-dihydro-2H-pyran <-> GDP-(2S,3S,6R)-3-hydroxy-5-imino-6-methyloxane  (cytosol)

62509. MNXR157547_c
   PppGpp + AMP <-> GTP + ATP  (cytosol)

62510. MNXR157555_c
   PppGpp + H2O <-> guanosine 3',5'-bis(diphosphate) + phosphate  (cytosol)

62511. MNXR100099_c
   H(+) + guanosine 3',5'-bis(diphosphate) + phosphate <-> guanosine 3'-diphosphate 5'-triphosphate + H2O  (cytosol)

62512. MNXR188101_c
   H(+) + diphosphate + GTP <-> guanosine 3'-diphosphate 5'-triphosphate + H2O  (cytosol)

62513. MNXR188173_c
   GTP + ATP <-> guanosine 3'-diphosphate 5'-triphosphate + AMP  (cytosol)

62514. MNXR165247_c
   guanosine 3',5'-bis(diphosphate) + 2 H2O <-> 3 H(+) + pGp + 2 phosphate  (cytosol)

62515. MNXR178518_c
   guanosine 3',5'-bis(diphosphate) + EG10230-MONOMER <-> CPLX0-8070  (cytosol)

62516. MNXR186043_c
   guanosine 3',5'-bis(dihydrogen phosphate) + 2 phosphate <-> guanosine 3',5'-bis(diphosphate) + 2 H2O  (cytosol)

62517. MNXR188099_c
   GDP + ATP <-> guanosine 3',5'-bis(diphosphate) + AMP  (cytosol)

62518. MNXR188692_c
   H(+) + diphosphate + GDP <-> guanosine 3',5'-bis(diphosphate) + H2O  (cytosol)

62519. MNXR157746_c
   Branching glycogen 4 units <-> Glycogen 4 units linear glucan  (cytosol)

62520. MNXR159538_c
   Glycogen 4 units linear glucan + 2 phosphate <-> 2 Alpha-maltose 1-phosphate  (cytosol)

62521. MNXR157967_c
   CMP-N-Acetylneuraminate + Cytoplasmic O antigen group O:48 partial repeat unit (2) on undecaprenyl diphosphate carrier <-> Cytoplasmic O antigen group O:48 partial repeat unit (1) on undecaprenyl diphosphate carrier + CMP  (cytosol)

62522. MNXR157969_c
   8-oxo-GTP <-> GTP + H2O  (cytosol)

62523. MNXR157972_c
   Formamidopyrimidine nucleoside triphosphate <-> GTP + H2O  (cytosol)

62524. MNXR157986_c
   5-(methylthio)-2,3-dioxopentyl phosphate + phosphate <-> 2-hydroxy-3-keto-5-methylthio-1-phosphopentene + H2O  (cytosol)

62525. MNXR159516_c
   2-hydroxy-3-keto-5-methylthio-1-phosphopentene <-> 5-(methylthio)-2,3-dioxopentyl phosphate  (cytosol)

62526. MNXR159517_c
   5-(methylthio)-2,3-dioxopentyl phosphate + phosphate <-> 5-(methylthio)-2,3-dioxopentyl phosphate + H2O  (cytosol)

62527. MNXR157989_c
   (R)-2-hydroxyisocaproate + CoA <-> (R)-2-hydroxyisocaproyl-CoA + H2O  (cytosol)

62528. MNXR158066_c
   3 Hydroxy 4 acetylthiobutanoic acid + CoA <-> 3 Hydroxy 4 acetylthiobutanyl CoA + H2O  (cytosol)

62529. MNXR156098_c
   3 Hydroxy 4 acetylthiobutanyl CoA <-> 4 acetylthiobut 2 enoyl CoA + H2O  (cytosol)

62530. MNXR158069_c
   Hemoglobin <-> 4 HemeBoxidized + Polypeptide  (cytosol)

62531. MNXR158902_c
   8 HemeBoxidized <-> Hemozoin  (cytosol)

62532. MNXR158075_c
   But 2 enoyl acyl carrier protein + H2O <-> 3R 3 Hydroxybutanoyl acyl carrier protein  (cytosol)

62533. MNXR158076_c
   But 2 enoyl acyl carrier protein + H2O <-> 3R 3 Hydroxybutanoyl acyl carrier protein  (cytosol)

62534. MNXR158102_c
   (2E)-dec-2-enoyl-[acp] + H2O <-> (3R)-3-hydroxydecanoyl-[acp]  (cytosol)

62535. MNXR158110_c
   Trans Dodec 2 enoyl acyl carrier protein + H2O <-> 3 Hydroxydodecanoyl acyl carrier protein  (cytosol)

62536. MNXR158111_c
   Trans Dodec 2 enoyl acyl carrier protein + H2O <-> R 3 Hydroxydodecanoyl acyl carrier protein  (cytosol)

62537. MNXR158116_c
   Trans Dec 2 enoyl acyl carrier protein + H2O <-> 3R 3 Hydroxydecanoyl acyl carrier protein  (cytosol)

62538. MNXR158117_c
   Trans Dec 2 enoyl acyl carrier protein + H2O <-> 3R 3 Hydroxydecanoyl acyl carrier protein  (cytosol)

62539. MNXR158137_c
   Heptosyl heptosyl kdo2 lipidA + ATP <-> Phospho heptosyl heptosyl kdo2 lipidA + ADP  (cytosol)

62540. MNXR158138_c
   Heptosyl heptosyl kdo2 lipidA with laurate + ATP <-> Phospho heptosyl heptosyl kdo2 lipidA with laurate + ADP  (cytosol)

62541. MNXR158169_c
   2 hydroxy hepta 2 4 diene 1 7 dioic acid + H2O <-> 2 4 dihydroxy hept 2 ene 1 7 dioic acid  (cytosol)

62542. MNXR160171_c
   2 4 dihydroxy hept 2 ene 1 7 dioic acid <-> 2 oxo hept 3 ene 1 7 dioic acid + H2O  (cytosol)

62543. MNXR160187_c
   2 hydroxy hepta 2 4 diene 1 7 dioic acid <-> 2 oxo hept 3 ene 1 7 dioic acid  (cytosol)

62544. MNXR158175_c
   Trans Hex 2 enoyl acp + H2O <-> 3 Hydroxyhexanoyl acp  (cytosol)

62545. MNXR158176_c
   Trans Hex 2 enoyl acp + H2O <-> R 3 Hydroxyhexanoyl acp  (cytosol)

62546. MNXR158243_c
   1,2-Diacylglycerol-Chylomicron-Pool + H2O <-> Monoacylglycerol-Chylomicron-Pool + Fatty-Acid-Chylomicron-Pool  (cytosol)

62547. MNXR158242_c
   1,2-Diacylglycerol-Chylomicron-Pool + Fatty-Acid-Chylomicron-Pool <-> Tags-Chylomicron-Pool + H2O  (cytosol)

62548. MNXR158244_c
   1-Acylglycerol-VLDL-Pool + Fatty-Acid-VLDL-Pool <-> 1,2-Diacylglycerol-VLDL-Pool + H2O  (cytosol)

62549. MNXR158291_c
   nonadecanoyl-CoA + H2O <-> H(+) + nonadecanoate + CoA  (cytosol)

62550. MNXR190368_c
   diphosphate + nonadecanoyl-CoA + AMP <-> nonadecanoate + ATP + CoA  (cytosol)

62551. MNXR158353_c
   diphosphate + Cis,cis,cis-10,13,16-docosatrienoyl-CoA + AMP <-> (10Z,13Z,16Z)-docosatrienoate + ATP + CoA  (cytosol)

62552. MNXR158354_c
   Cis,cis,cis-10,13,16-docosatrienoyl-CoA + H2O <-> H(+) + (10Z,13Z,16Z)-docosatrienoate + CoA  (cytosol)

62553. MNXR158358_c
   Phosphatidate-Ld-Pc-Pool + H2O <-> 1,2-Diacylglycerol-Ld-Pc-Pool + phosphate  (cytosol)

62554. MNXR158359_c
   Phosphatidate-Ld-Pe-Pool + H2O <-> 1,2-Diacylglycerol-Ld-Pe-Pool + phosphate  (cytosol)

62555. MNXR158360_c
   Phosphatidate-Ld-Sm-Pool + H2O <-> 1,2-Diacylglycerol-Ld-Sm-Pool + phosphate  (cytosol)

62556. MNXR158368_c
   1,2-Diacylglycerol-Ld-Sm-Pool + H2O <-> Fatty-Acid-Ld-Sm-Pool + 1-Acylglycerol-Ld-Sm-Pool  (cytosol)

62557. MNXR158515_c
   3(S)-Hydroxy-3-Oxo-Eicosadienoyl Coenzyme A <-> Trans,Cis-2,8,11-Eicosatrienoyl Coenzyme A + H2O  (cytosol)

62558. MNXR158714_c
   H2O2 + 2E,4Z,7Z,10Z-Hexadecatetraenoyl Coenzyme A <-> O2 + 4Z,7Z,10Z-Hexadecatrienoyl Coenzyme A  (cytosol)

62559. MNXR158831_c
   Phosphatidylinositol-3,4,5-trisphosphate (Homo sapiens) + ADP <-> Phosphatidylinositol-3,5-bisphosphate (Homo sapiens) + ATP  (cytosol)

62560. MNXR189801_c
   1-Phosphatidyl-1D-myo-inositol 3-phosphate (Homo sapiens) + ATP <-> Phosphatidylinositol-3,5-bisphosphate (Homo sapiens) + ADP  (cytosol)

62561. MNXR190327_c
   1-Phosphatidyl-1D-myo-inositol 3-phosphate (Homo sapiens) + phosphate <-> Phosphatidylinositol-3,5-bisphosphate (Homo sapiens) + H2O  (cytosol)

62562. MNXR190362_c
   Phosphatidylinositol-3,4,5-trisphosphate (Homo sapiens) + H2O <-> Phosphatidylinositol-3,5-bisphosphate (Homo sapiens) + phosphate  (cytosol)

62563. MNXR158905_c
   Trans Oct 2 enoyl acp + H2O <-> 3 Hydroxyoctanoyl acyl carrier protein  (cytosol)

62564. MNXR158906_c
   Trans Oct 2 enoyl acp + H2O <-> R-3-Hydroxyoctanoyl-acyl-carrier protein  (cytosol)

62565. MNXR158925_c
   H2O2 <-> O2 + H2O  (cytosol)

62566. MNXR158929_c
   3,4-Dihydroxy-9,10-secoandrosta-1,3,5(10)-triene-9,17-dione + O2 <-> 9,10-disecoandrosta-1(10),2-dien-4-oate  (cytosol)

62567. MNXR158933_c
   (3R)-3-hydroxyhexanoyl-[acp] <-> Trans hex-2-enoyl-[acp] + H2O  (cytosol)

62568. MNXR158957_c
   3-hydroxy R-ibuprofen + O2 <-> R-carboxy ibuprofen + H2O  (cytosol)

62569. MNXR158965_c
   3-hydroxy S-ibuprofen + O2 <-> carboxyibuprofen + H2O  (cytosol)

62570. MNXR158968_c
   Isocaproate + CoA <-> 2-Isocaproyl-CoA + H2O  (cytosol)

62571. MNXR159002_c
   3-[(3aS,4S,7aS)-7a-Methyl-1-hydroxy-5-oxo-octahydro-1H-inden-4-yl]propanoic acid + ATP + CoA <-> 5-hydroxy-3-[(3aS,4S,5R,7aS)-7a-methyl-1,5-dioxo-octahydro-1H-inden-4-yl]propanoyl-CoA + diphosphate + AMP  (cytosol)

62572. MNXR157280_c
   5-hydroxy-3-[(3aS,4S,5R,7aS)-7a-methyl-1,5-dioxo-octahydro-1H-inden-4-yl]propanoyl-CoA + FAD <-> (2E)-3-[(3aS,4S,5R,7aS)-5-hydroxy-7a-methyl-1-oxo-octahydro-1H-inden-4-yl]prop-2-enoyl-CoA + FADH2  (cytosol)

62573. MNXR159006_c
   D myo Inositol 1 4 bisphosphate + phosphate <-> 1D myo Inositol 1 4 5 trisphosphate + H2O  (cytosol)

62574. MNXR159078_c
   2,5-Diketo-3-deoxy-D-gluconate <-> 4-Deoxy-L-threo-5-hexosulose uronate  (cytosol)

62575. MNXR159197_c
   Lipoyl-adenylate <-> Lipoate (protein bound) + AMP  (cytosol)

62576. MNXR101080_c
   Lipoate (protein bound) + AMP <-> Lipoyl-AMP  (cytosol)

62577. MNXR159470_c
   Lipoteichoic acid + Alanylated type 1 lipoteichoic acid + 1,2-diacyl-3-O-[6-O-(2-O-N-acetyl-alpha-D-glucosamine-sn-glycerol phospho)n-(sn-glycerol phospho)-(beta-D-glucopyranosyl-(1->6)-O-beta-D-glucopyranosyl)]-sn-glycerol <-> Lipoteichoic acid  (cytosol)

62578. MNXR159474_c
   16 1 2 diacylglycerol lactis specific + Lipoteichoic acid n16 Lactis specific <-> Diglucosyl 1 2 diacylglycerol + 16 Phospatidylglycerol Lactis specific  (cytosol)

62579. MNXR159511_c
   2-methylbutanoyl-CoA + phosphate <-> 2-methylbutanoyl-phosphate + CoA  (cytosol)

62580. MNXR160139_c
   2-Methylbutyric acid + ATP <-> 2-methylbutanoyl-phosphate + ADP  (cytosol)

62581. MNXR159623_c
   3-D-glucosyl-1,2-Diacylglycerol (n-C18 0) <-> 1,2-Diacyl-3-beta-D-galactosyl-sn-glycerol (n-C18 0)  (cytosol)

62582. MNXR159624_c
   3-D-glucosyl-1,2-Diacylglycerol (n-C18 1) <-> 1,2-Diacyl-3-beta-D-galactosyl-sn-glycerol (n-C18 1)  (cytosol)

62583. MNXR159626_c
   3-D-glucosyl-1,2-Diacylglycerol (n-C18 2) <-> 1,2-Diacyl-3-beta-D-galactosyl-sn-glycerol (n-C18 2)  (cytosol)

62584. MNXR159696_c
   2-Methylmaleate + H2O <-> (R)-2-Methylmalate  (cytosol)

62585. MNXR159698_c
   2-Methylmaleate + H2O <-> D-erythro-3-Methylmalate  (cytosol)

62586. MNXR159736_c
   GDP D mannose <-> GDP + Mannan  (cytosol)

62587. MNXR159744_c
   (R)-NADHX <-> NADH + H2O  (cytosol)

62588. MNXR159748_c
   (R)-NADHX <-> Adenosine 5'-(3-{5-[(2S)-5-carbamoyl-2-hydroxy-3,4-dihydropyridin-1-yl]-5-deoxy-?-D-ribofuranosyl} dihydrogen diphosphate)  (cytosol)

62589. MNXR159745_c
   Adenosine 5'-(3-{5-[(2S)-5-carbamoyl-2-hydroxy-3,4-dihydropyridin-1-yl]-5-deoxy-?-D-ribofuranosyl} dihydrogen diphosphate) <-> NADH + H2O  (cytosol)

62590. MNXR159747_c
   Adenosine 5'-(3-{5-[(2S)-5-carbamoyl-2-hydroxy-3,4-dihydropyridin-1-yl]-5-deoxy-?-D-ribofuranosyl} dihydrogen diphosphate) + ADP <-> NADH + AMP + phosphate  (cytosol)

62591. MNXR159749_c
   (R)-NADPHX <-> NADPH + H2O  (cytosol)

62592. MNXR159752_c
   (R)-NADPHX <-> (S)-NADPHX  (cytosol)

62593. MNXR159750_c
   (S)-NADPHX <-> NADPH + H2O  (cytosol)

62594. MNXR159751_c
   (S)-NADPHX + ADP <-> AMP + NADPH + phosphate  (cytosol)

62595. MNXR159784_c
   N Carbamoylsarcosine + ADP + phosphate <-> N Methylhydantoin + ATP + 2 H2O  (cytosol)

62596. MNXR159813_c
   (3R)-3-hydroxydodecanoyl-[acp] <-> (2E)-dodec-2-enoyl-[acp] + H2O  (cytosol)

62597. MNXR160141_c
   O-antigen bound to core oligosaccharide lipid A (Synechococcus elongatus 7942) + H2O <-> Inner core oligosaccharide lipid A (Synechococcus elongatus 7942) + O-antigen oligosaccharide (Synechococcus elongatus 7942)  (cytosol)

62598. MNXR160203_c
   alloxanthine + Udp-ribose <-> 3 H(+) + UDP + Oxypurinol-1-riboside  (cytosol)

62599. MNXR160204_c
   alloxanthine + Udp-ribose <-> 3 H(+) + UDP + Oxypurinol-7-riboside  (cytosol)

62600. MNXR160208_c
   Adenosinetetraphosphate + H2O <-> ATP + phosphate  (cytosol)

62601. MNXR160216_c
   3-hydroxy-5-phosphonooxypentane-2,4-dione <-> (4S)-4-hydroxy-5-phosphonooxypentane-2,3-dione  (cytosol)

62602. MNXR154512_c
   (4S)-4-hydroxy-5-phosphonooxypentane-2,3-dione + ADP <-> 4,5-dihydroxy-2,3-pentanedione + ATP  (cytosol)

62603. MNXR160259_c
   1,2-Diacyl-sn-glycerol (16:1(9Z)/24:0) + phosphate <-> 1-9-hexadecenoyl-2-tetracosanoyl-sn-glycerol-3-phosphate + H2O  (cytosol)

62604. MNXR160477_c
   2-Amino-3-oxo-4-phosphonooxybutyrate <-> 3-Amino-2-oxopropyl phosphate + CO2  (cytosol)

62605. MNXR160532_c
   2 H(+) + FADH2 + O2 <-> FAD + H2O2  (cytosol)

62606. MNXR160637_c
   Phenylhydantoin + H2O <-> Phenylureidoacetic acid  (cytosol)

62607. MNXR160701_c
   Photons with 680nm wavelength <-> Photons  (cytosol)

62608. MNXR160702_c
   Photons with 700nm wavelength <-> Photons  (cytosol)

62609. MNXR160715_c
   Phosphatidylinositol 3,4,5-trisphosphate(plasmodium,C16:0,C18:1) + ADP <-> Phosphatidylinositol 3,4-bisphosphate(plasmodium,C16:0,C18:1) + ATP  (cytosol)

62610. MNXR160718_c
   Phosphatidylinositol 3,4-bisphosphate(plasmodium,C16:0,C18:1) + ADP <-> 1-Phosphatidyl-1D-myo-inositol3-phosphate(plasmodium,C16:0,C18:1) + ATP  (cytosol)

62611. MNXR160716_c
   Phosphatidylinositol 3,4,5-trisphosphate(plasmodium,C18:0,C18:1) + ADP <-> Phosphatidylinositol 3,4-bisphosphate(plasmodium,C18:0,C18:1) + ATP  (cytosol)

62612. MNXR160720_c
   Phosphatidylinositol 3,4-bisphosphate(plasmodium,C18:0,C18:1) + ADP <-> 1-Phosphatidyl-1D-myo-inositol3-phosphate(plasmodium,C18:0,C18:1) + ATP  (cytosol)

62613. MNXR161050_c
   Cardiolipin tetrahexadec 9E enoyl n C161 trans <-> Cardiolipin (tetrahexadec-9-enoyl, n-C16:1)  (cytosol)

62614. MNXR162297_c
   PppGpp + H2O <-> diphosphate + GTP  (cytosol)

62615. MNXR162379_c
   Photons with 680nm wavelength + PSII reaction center P680 + Internal bound plastoquinone of the Photosystem II <-> Positive charged reaction centre of the Photosystem II + Internal bound semiquinone radical of the Photosystem II  (cytosol)

62616. MNXR162500_c
   2 H(+) + FADH2 + 2,6-Dimethyl-Trans-2-Heptenoyl Coenzyme A <-> FAD + (2S,6)-dimethylheptanoyl-CoA  (cytosol)

62617. MNXR162508_c
   (2S,6)-dimethylheptanoyl-CoA <-> (2R,6)-dimethylheptanoyl-CoA  (cytosol)

62618. MNXR162583_c
   2-dehydro-3-deoxy-L-rhamnonate + H2O <-> L-rhamnonate  (cytosol)

62619. MNXR162728_c
   2,2-dimethylbutanoic acid [8-[2-(4-hydroxy-6-oxo-2-oxanyl)ethyl]-3,7-dimethyl-1,2,3,7,8,8a-hexahydronaphthalen-1-yl] ester + H2O <-> Simvastatin dihydroxy acid form  (cytosol)

62620. MNXR162729_c
   H(+) + diphosphate + 2,2-dimethylbutanoic acid [8-[2-(4-hydroxy-6-oxo-2-oxanyl)ethyl]-3,7-dimethyl-1,2,3,7,8,8a-hexahydronaphthalen-1-yl] ester + AMP <-> ATP + Simvastatin dihydroxy acid form  (cytosol)

62621. MNXR162733_c
   2 Superoxide <-> H2O2 + O2  (cytosol)

62622. MNXR162735_c
   H2O2 <-> 2 O2  (cytosol)

62623. MNXR162736_c
   ubiquinone-9 + 2 Superoxide <-> ubiquinol-9 + 2 O2  (cytosol)

62624. MNXR162769_c
   6-deoxy-6-sulphofructose <-> Sulphoquinovose  (cytosol)

62625. MNXR162770_c
   5-hydroxylevulinc acid + CO2 <-> 2-hydroxy-3-oxoadipate  (cytosol)

62626. MNXR162908_c
   Tuberculosinol + diphosphate <-> Tuberculosinyl diphosphate + H2O  (cytosol)

62627. MNXR162909_c
   (13S)-edaxadiene + diphosphate <-> Tuberculosinyl diphosphate + H2O  (cytosol)

62628. MNXR162910_c
   (13R)-edaxadiene + diphosphate <-> Tuberculosinyl diphosphate + H2O  (cytosol)

62629. MNXR162926_c
   DTDP-4-oxo-6-deoxy-D-glucose <-> DTDP-4-dehydro-beta-L-rhamnose  (cytosol)

62630. MNXR162940_c
   Tetradecadienoyl Coenzyme A + H2O <-> CoA + 5,8-Tetradecadienoic acid  (cytosol)

62631. MNXR162961_c
   Thiamine biosynthesis intermediate 4 + diphosphate <-> Thiamine biosynthesis intermediate 1 + ATP  (cytosol)

62632. MNXR162997_c
   2-[(2R,5Z)-2-Carboxy-4-methylthiazol-5(2H)-ylidene]ethyl phosphate <-> 4-Methyl-5-[2-(phosphonooxy)ethyl]-1,3-thiazole-2-carboxylate  (cytosol)

62633. MNXR163008_c
   hydroxy torasemide + O2 <-> torasemide carboxylic acid + H2O  (cytosol)

62634. MNXR163026_c
   P1,P3-Bis(5-adenosyl) triphosphate + H2O <-> ADP + AMP  (cytosol)

62635. MNXR163108_c
   Oxidized trypanothione + 2 H2O <-> Reduced trypanothione + H2O2  (cytosol)

62636. MNXR163188_c
   UDP-N-acetylgalactosaminuronate <-> UDP-2-acetamido-2-deoxy-alpha-D-glucuronate  (cytosol)

62637. MNXR163189_c
   UDP-2-acetamido-2,6-dideoxy-beta-L-arabino-hexul-4-ose <-> UDP-2-acetamido-2,6-dideoxy-beta-L-lyxo-4-hexulose  (cytosol)

62638. MNXR163218_c
   4-amino-5-imidazole carboxylate <-> 4-aminoimidazole + CO2  (cytosol)

62639. MNXR163292_c
   9,9-dicis-zeta-Carotene <-> 9,15,9-tricis-zeta-Carotene  (cytosol)

62640. MNXR163410_c
   CO2 + an omega-(methylsulfanyl)-(E)-alkanal oxime + H2O <-> H(+) + an L-N,N-dihydroxypolyhomomethionine  (cytosol)

62641. MNXR163465_c
   papaverine + 2 H2O2 <-> (S)-Tetrahydropapaverine + 2 O2  (cytosol)

62642. MNXR118987_c
   (S)-Tetrahydropapaverine <-> Laudanosine  (cytosol)

62643. MNXR163473_c
   (-)-8-Demethylmaritidine <-> Vittatine  (cytosol)

62644. MNXR163474_c
   Haemanthamine <-> Vittatine  (cytosol)

62645. MNXR163488_c
   RNA terminal-2',3'-cyclic-phosphate + H2O <-> RNA 2'-terminal-phosphate  (cytosol)

62646. MNXR163549_c
   H(+) + 4-hydroxy-L-tryptophan <-> 4-hydroxytryptamine + CO2  (cytosol)

62647. MNXR170531_c
   H(+) + 4-hydoxytryptamine 4-phosphate + ADP <-> 4-hydroxytryptamine + ATP  (cytosol)

62648. MNXR163588_c
   3-hydroxy-2-phenylchromenylium + H2O <-> H(+) + (4S)- 2,3-Dehydroflavan-3,4-diol  (cytosol)

62649. MNXR163600_c
   GDP-6-deoxy-alpha-D-altrose + sordaricin <-> H(+) + GDP + 4'-O-demethylsordarin  (cytosol)

62650. MNXR163648_c
   [SAMP]-Gly-Gly + ATP <-> [SAMP]-Gly-Gly-AMP + diphosphate  (cytosol)

62651. MNXR163703_c
   (3R)-hydroxytetradecanoate + Deacyl-lipid IVB <-> 3 H(+) + lipid IVB + H2O  (cytosol)

62652. MNXR163708_c
   2 H(+) + 4'-Dephosphorylated 1-PEtN-KDO-lipid A + phosphate <-> 1-PEtN-KDO-lipid A + H2O  (cytosol)

62653. MNXR163709_c
   4'-Dephosphorylated 1-PEtN-KDO-lipid A + H2O <-> H. pylori KDO-lipid A + (R)-3-(Tetradecanoyloxy)hexadecanoic acid  (cytosol)

62654. MNXR163737_c
   CO2 + ethene-1,2-diyl group <-> a cis-3-alkyl-4-alkyloxetan-2-one  (cytosol)

62655. MNXR165942_c
   CO2 + a cis-alkene <-> a cis-3-alkyl-4-alkyloxetan-2-one  (cytosol)

62656. MNXR166254_c
   diphosphate + AMP + a cis-3-alkyl-4-alkyloxetan-2-one <-> ATP + a (2R,3S)-2-alkyl-3-hydroxyalkanoate  (cytosol)

62657. MNXR186935_c
   diphosphate + AMP + a cis-3-alkyl-4-alkyloxetan-2-one <-> ATP + 2-Alkyl-3-hydroxy-fatty-acids  (cytosol)

62658. MNXR163766_c
   pterocarpan + H2O <-> (4R)-4,2'-Dihydroxyisoflavan  (cytosol)

62659. MNXR163783_c
   urea-1-carboxylate + CO2 <-> H(+) + urea-1,3-dicarboxylate  (cytosol)

62660. MNXR163788_c
   3 3'-(Hydroxy)phthioceranyl-2'-palmitoyl(stearoyl)-2-O-sulfo-alpha,alpha-trehalose <-> 3,6,6'-Tris-(hydroxy)phthioceranyl-2-palmitoyl(stearoyl)-2'-sulfo-alpha,alpha-trehalose + 2 2'-Palmitoyl/stearoyl-2-O-sulfo-alpha,alpha-trehalose  (cytosol)

62661. MNXR163871_c
   diphosphate + AMP + Marinoloyl-CoA <-> ATP + Marinolic acid  (cytosol)

62662. MNXR164475_c
   diphosphate + AMP + Marinoloyl-CoA <-> ATP + CoA + Marinolic acid  (cytosol)

62663. MNXR163872_c
   diphosphate + AMP + Pseudomonoyl-CoA <-> ATP + Pseudomonic acid  (cytosol)

62664. MNXR163951_c
   a 3-hydroxymeromycolyl-[acp] with a chain length larger than 46 <-> a trans-Delta2-meromycolyl-[acp] with a chain length larger than 46 + H2O  (cytosol)

62665. MNXR163952_c
   a 3-hydroxymeromycolyl-[acp] with a chain length between 24 and 45 <-> a trans-Delta2-meromycolyl-[acp] with a chain length between 24 and 45 + H2O  (cytosol)

62666. MNXR163994_c
   CO2 + a cis-alkene <-> a cis-3-alkyl-4-alkyloxetan-2-one  (cytosol)

62667. MNXR163993_c
   diphosphate + AMP + a cis-3-alkyl-4-alkyloxetan-2-one <-> ATP + a (2R,3S)-2-alkyl-3-hydroxyalkanoate  (cytosol)

62668. MNXR164059_c
   a [cullin]-L-lysine + an [E2 NEDD8-conjugating enzyme]-S-[NEDD8-protein]-yl-L-cysteine <-> a [cullin]-N6-[NEDD8-protein]-yl-L-lysine + an [E2 NEDD8-conjugating enzyme]-L-cysteine  (cytosol)

62669. MNXR164060_c
   an [E1 NEDD8-activating enzyme]-L-cysteine + an [E2 NEDD8-conjugating enzyme]-S-[NEDD8-protein]-yl-L-cysteine <-> an [E2 NEDD8-conjugating enzyme]-L-cysteine + an [E1 NEDD8-activating enzyme]-S-[NEDD8 protein]-yl-L-cysteine  (cytosol)

62670. MNXR164061_c
   an [E1 NEDD8-activating enzyme]-L-cysteine + a [NEDD8] C-terminal glycine + ATP <-> an [E1 NEDD8-activating enzyme]-S-[NEDD8 protein]-yl-L-cysteine + diphosphate + AMP  (cytosol)

62671. MNXR164063_c
   a (4R)-4,2'-dihydroxyisoflavan <-> a pterocarpan + H2O  (cytosol)

62672. MNXR164065_c
   a 3'-(beta-D-glucopyranosyl)-2'-hydroxy-beta-oxodihydrochalcone <-> a flavone-6C-glucoside + H2O  (cytosol)

62673. MNXR164066_c
   a 3'-(beta-D-glucopyranosyl)-2'-hydroxy-beta-oxodihydrochalcone <-> a flavone-8C-glucoside + H2O  (cytosol)

62674. MNXR164087_c
   5 D-galactofuranose + a galactofuranosemannan core (Aspergillus) <-> a galactomannan (Aspergillus) + 5 H2O  (cytosol)

62675. MNXR164111_c
   coelenterazine disulfonate dioxetanone <-> CO2 + excited-state coelenteramide disulfonate anion  (cytosol)

62676. MNXR164145_c
   GDP-6-deoxy-alpha-D-altrose + sordaricin <-> H(+) + GDP + 4'-O-demethylsordarin  (cytosol)

62677. MNXR164147_c
   a double stranded DNA with a RecA protein loaded 3' overhang + ADP + phosphate <-> a Chi-site containing double stranded DNA with a blunt end + a RecA DNA recombination and repair protein + ATP + H2O  (cytosol)

62678. MNXR164193_c
   a holo-[PltL prolyl-carrier protein] + pyoluteorin + H2O <-> a 7-(4,5-dichloro-1H-pyrrol-2-yl)-3-hydroxy-5,7-dioxoheptanoyl-[PltL prolyl-carrier protein]  (cytosol)

62679. MNXR164233_c
   beta-D-glucuronosyl-(1->4)-beta-D-glucuronosyl-(1->4)-alpha-D-glucosyl-(C55 omega-saturated dolichyl phosphate) <-> alpha-D-galacturonosyl-(1->4)-beta-D-glucuronosyl-(1->4)-alpha-D-glucosyl-(C55 omega-saturated dolichyl phosphate)  (cytosol)

62680. MNXR164311_c
   pseudomonine <-> pre-pseudomonine  (cytosol)

62681. MNXR164373_c
   dihydrotoxoflavin + O2 <-> CO2 + 1-[(6E)-5-hydroxy-1-methyl-1,6-dihydro-1,2,4-triazin-6-ylidene]-3-methylurea  (cytosol)

62682. MNXR164459_c
   a partially deacetylated poly-beta-1,6-N-acetyl-D-glucosamine (fragment 1) + a partially deacetylated poly-beta-1,6-N-acetyl-D-glucosamine (fragment 2) <-> a partially deacetylated poly-beta-1,6-N-acetyl-D-glucosamine I + H2O  (cytosol)

62683. MNXR164472_c
   2-hydroxy-2-(1H-indol-3-yl)acetonitrile <-> dehydro(indole-3-yl)acetonitrile + H2O  (cytosol)

62684. MNXR164500_c
   an [RNA]-3'-guanosine-3'-phosphate <-> an [RNA]-3'-guanosine-2',3'-cyclophosphate + H2O  (cytosol)

62685. MNXR164557_c
   a 5'-hydroxy-guanosine-3'-[pre-mRNA] + a [pre-mRNA]-3'-adenosine-2',3'-cyclophosphate <-> a [pre-mRNA] containing guanosine-adenosine pair  (cytosol)

62686. MNXR151096_c
   a 5'-hydroxy-guanosine-3'-[pre-mRNA] + a [pre-mRNA]-3'-adenosine-3'-phosphate <-> a [pre-mRNA] containing guanosine-adenosine pair + H2O  (cytosol)

62687. MNXR164560_c
   propanoate + gamma-L-glutamyl-L-orornithine-delta-lactam <-> N-propanoyl-gamma-L-glutamyl-L-orornithine-delta-lactam + H2O  (cytosol)

62688. MNXR164563_c
   2-hydroxy-2-(1H-indol-3-yl)acetonitrile + O2 <-> H2O2 + indole-3-carbonyl nitrile  (cytosol)

62689. MNXR164615_c
   5 H(+) + 4-(isopropenyl)pimeloyl-CoA <-> 4-isopropenyl-2-oxocyclohexane-1-carbonyl-CoA + H2O  (cytosol)

62690. MNXR110188_c
   4-isopropenyl-2-oxocyclohexane-1-carbonyl-CoA + H2O <-> 3-Isopropenylpimelyl-CoA  (cytosol)

62691. MNXR164651_c
   a holo-[CmlP-peptidyl-carrier protein] + ATP + 4-amino-L-phenylalanine <-> diphosphate + AMP + O-(S-4-amino-L-phenylalanylpantetheine-4'-phosphoryl)serine residue  (cytosol)

62692. MNXR164655_c
   a soluble holo-[acyl-carrier protein] + alpha-N-dichloroacetyl-p-aminophenylserinol <-> O-(S-dichloroacetylpantetheine-4'-phosphoryl)serine residue + (1R,2R)-2-amino-1-(4-aminophenyl)propane-1,3-diol  (cytosol)

62693. MNXR164702_c
   streptovaricin C <-> 7,8-didehydro-3-methylprostreptovaricin  (cytosol)

62694. MNXR164717_c
   naphthomycin E + H2O <-> pronaphthomycin  (cytosol)

62695. MNXR164718_c
   CO2 + salinisporamycin A <-> H(+) + rifsaliniketal  (cytosol)

62696. MNXR164780_c
   diphosphate + AMP + an ultra-long-chain omega-hydroxy fatty acyl-CoA <-> ATP + CoA + an ultra-long-chain omega-hydroxy fatty acid  (cytosol)

62697. MNXR164791_c
   4alpha, 14alpha-dimethyl ergosta-8,25(27)-dienol + CO2 <-> H(+) + 4beta-carboxycyclolaudenol  (cytosol)

62698. MNXR164796_c
   diphosphate + AMP + (3R,4R)-3,4-dihydroxycyclohexa-1,5-diene-1-carbonyl-CoA <-> (3R,4R)-3,4-dihydroxy-3,4-dihydrobenzoate + ATP + CoA  (cytosol)

62699. MNXR164825_c
   elemol <-> (2Z,6E)-hedycaryol  (cytosol)

62700. MNXR187742_c
   (2E,6E)-farnesyl diphosphate + H2O <-> diphosphate + (2Z,6E)-hedycaryol  (cytosol)

62701. MNXR164828_c
   an acetyl-[BryU acyl-carrier protein] + a (5R,7R,8R)-5,7,8-trihydroxy-3-oxononanoyl-[BryA polyketide synthase] + H2O <-> a holo [BryU acyl-carrier protein] + a 3-acetyl-(3,5R,7R,8R)-3,5,7,8-tetrahydroxynonanoyl-[BryA polyketide synthase]  (cytosol)

62702. MNXR164833_c
   an acetyl-[BryU acyl-carrier protein] + a (5S,6E,11E,13S,15R,16R)-5,13,15,16-tetrahydroxy-11-(2-methoxy-2-oxoethylidene)-8,8-dimethyl-3,9-dioxoheptadec-6-enoyl-[BryB polyketide synthase] + H2O <-> a holo [BryU acyl-carrier protein] + a (6E,11E,13S,15R,16R)-3-acetyl-3,5,13,15,16-pentahydroxy-11-(2-methoxy-2-oxoethylidene)-8,8-dimethyl-9-oxoheptadec-6-enoyl-[BryB polyketide synthase]  (cytosol)

62703. MNXR164834_c
   a (6E,11E,13S,15R,16R)-3-acetyl-5,13,15,16-tetrahydroxy-11-(2-methoxy-2-oxoethylidene)-8,8-dimethyl-9-oxoheptadec-2,6-dienoyl-[BryB polyketide synthase] + H2O <-> a (6E,11E,13S,15R,16R)-3-acetyl-3,5,13,15,16-pentahydroxy-11-(2-methoxy-2-oxoethylidene)-8,8-dimethyl-9-oxoheptadec-6-enoyl-[BryB polyketide synthase]  (cytosol)

62704. MNXR164829_c
   a 3-acetyl-(3,5R,7R,8R)-3,5,7,8-tetrahydroxynonanoyl-[BryA polyketide synthase] <-> a 3-acetyl-(5R,7R,8R)-5,7,8-trihydroxynon-2-enoyl-[BryA polyketide synthase] + H2O  (cytosol)

62705. MNXR164852_c
   pederin precursor <-> pseudopederin  (cytosol)

62706. MNXR164859_c
   an acetyl-[PedN acyl-carrier protein] + CO2 <-> a malonyl[PedN acyl-carrier protein]  (cytosol)

62707. MNXR164871_c
   N-hexadecanoylethanolamine + a 1,2-diacyl-sn-glycerol 3-phosphate <-> an N-palmitoyl-phosphatidylethanolamine + H2O  (cytosol)

62708. MNXR164872_c
   N-(9Z-octadecenoyl) ethanolamine + a 1,2-diacyl-sn-glycerol 3-phosphate <-> an N-oleoyl-phosphatidylethanolamine + H2O  (cytosol)

62709. MNXR164898_c
   an N-acylethanolamine + a 1-O-(alk-1-enyl)-sn-3-phosphoglycerol <-> a 2-lyso-(N-acyl)ethanolamine plasmalogen + H2O  (cytosol)

62710. MNXR164990_c
   ferroheme oP2 <-> ferroheme oP1 + H2O  (cytosol)

62711. MNXR164995_c
   a [protein]-oxyoxazolidine intermediate <-> a [protein]-X-Ser  (cytosol)

62712. MNXR165054_c
   H(+) + 3-methyl-4-(methylsulfanyl)phenol + ethoxy(isopropylamino)phosphinate <-> fenamiphos + H2O  (cytosol)

62713. MNXR165094_c
   (R)-3-Hydroxydecanoic acid + alpha-Kdo-(2->4)-alpha-Kdo-(2->6)-lipid A form B (P. putida) <-> alpha-Kdo-(2->4)-alpha-Kdo-(2->6)-lipid A form A (P. putida) + H2O  (cytosol)

62714. MNXR165102_c
   (Z)-3-methylbutanal oxime <-> 3-Methylbutyraldehyde oxime  (cytosol)

62715. MNXR165119_c
   2 H(+) + isodomoate A <-> domoic acid  (cytosol)

62716. MNXR165129_c
   diphosphate + AMP + a phenylalkanoyl-CoA <-> ATP + CoA + a phenylalkanoate  (cytosol)

62717. MNXR165130_c
   4-phenylbutyric acid + ATP + CoA <-> H(+) + diphosphate + AMP + 4-phenylbutanoyl-Coa  (cytosol)

62718. MNXR165131_c
   diphosphate + AMP + 8-phenyldecanoyl-CoA <-> ATP + CoA + 10-phenyldecanoate  (cytosol)

62719. MNXR165158_c
   H(+) + ADP + amicoumacin B 2-phosphate <-> ATP + amicoumacin B  (cytosol)

62720. MNXR165161_c
   H(+) + amicoumacin B <-> amicoumacin C + H2O  (cytosol)

62721. MNXR165213_c
   L-cysteinyl group + a single stranded DNA with ring-opened apurinic/apyrimidinic site <-> a single stranded DNA-YedK thiazolidine linkage + H2O  (cytosol)

62722. MNXR165235_c
   a [phospholipid] cis-olefinic fatty acid <-> a [phospholipid] trans-olefinic fatty acid  (cytosol)

62723. MNXR165395_c
   [DNA-directed RNA polymerase] + ATP <-> phospho-[DNA-directed RNA polymerase] + ADP  (cytosol)

62724. MNXR165412_c
   L-tyrosyl-[protein] + ATP <-> O-phospho-L-tyrosyl-[protein] + ADP  (cytosol)

62725. MNXR165423_c
   L-tyrosyl-[protein] + phosphate <-> O-phospho-L-tyrosyl-[protein] + H2O  (cytosol)

62726. MNXR165457_c
   RNA(n) + ATP <-> RNA(n)-3'-adenine ribonucleotide + diphosphate  (cytosol)

62727. MNXR165463_c
   L-threonyl-[myosin heavy-chain] + ATP <-> O-phospho-L-threonyl-[myosin heavy-chain] + ADP  (cytosol)

62728. MNXR165492_c
   RNA(n)-2',3'-cyclic phosphate + H2O <-> RNA(n)-2'- phosphate  (cytosol)

62729. MNXR165503_c
   [G-protein-coupled receptor] + ATP <-> [G-protein-coupled receptor]-phosphate + ADP  (cytosol)

62730. MNXR165545_c
   L-seryl-[pyruvate dehydrogenase E1 alpha subunit] + phosphate <-> O-phospho-L-seryl-[pyruvate dehydrogenase E1 alpha subunit] + H2O  (cytosol)

62731. MNXR166253_c
   L-seryl-[pyruvate dehydrogenase E1 alpha subunit] + ATP <-> O-phospho-L-seryl-[pyruvate dehydrogenase E1 alpha subunit] + ADP  (cytosol)

62732. MNXR165546_c
   an aliphatic amide <-> a nitrile + H2O  (cytosol)

62733. MNXR165456_c
   a nitrile + H2O <-> an aliphatic aldoxime  (cytosol)

62734. MNXR165554_c
   a 1,4-lactone + H2O <-> a 4-hydroxyacid  (cytosol)

62735. MNXR165559_c
   L-seryl-[tau protein] + ATP <-> O-phospho-L-seryl-[tau protein] + ADP  (cytosol)

62736. MNXR165563_c
   L-seryl-[myosin light chain] + phosphate <-> O-phospho-L-seryl-[myosin light chain] + H2O  (cytosol)

62737. MNXR166183_c
   L-seryl-[myosin light chain] + ATP <-> O-phospho-L-seryl-[myosin light chain] + ADP  (cytosol)

62738. MNXR165570_c
   L-seryl-[Goodpasture antigen-binding protein] + ATP <-> O-phospho-L-seryl-[Goodpasture antigen-binding protein] + ADP  (cytosol)

62739. MNXR165606_c
   [(1->4)-alpha-D-galacturonosyl](n) + UDP-alpha-D-galacturonate <-> [(1->4)-alpha-D-galacturonosyl](n+1) + UDP  (cytosol)

62740. MNXR165611_c
   4-[(1->4)-alpha-D-glucosyl](n-1)-D-glucose <-> 1-[(1->4)-alpha-D-glucosyl](n-1)-alpha-D-glucose  (cytosol)

62741. MNXR165645_c
   (2E)-geranyl diphosphate + 5-methylaminomethyl-2-thiouridine(34) in tRNA <-> 5-methylaminomethyl-S-(2E)-geranyl-thiouridine(34) in tRNA + diphosphate  (cytosol)

62742. MNXR165647_c
   (DNA)-3'-(deoxyribonucleoside 5'-phosphate) + phosphate <-> (DNA)-3'-(deoxyribonucleoside 3',5'-bisphosphate) + H2O  (cytosol)

62743. MNXR165648_c
   [(1->4)-alpha-D-galacturonosyl](n) + H2O <-> [(1->4)-alpha-D-galacturonosyl](n-1) + alpha-D-galacturonate  (cytosol)

62744. MNXR165693_c
   N(6)-(D-erythrulosyl)-L-lysyl-[protein] + phosphate <-> N(6)-(4-O-phospho-D-erythrulosyl)-L-lysyl-[protein] + H2O  (cytosol)

62745. MNXR165753_c
   phospho-5'-(DNA) + ADP <-> 5'-dephospho-(DNA) + ATP  (cytosol)

62746. MNXR165761_c
   H(+) + AZD1979 oxetane hydrolysis product <-> AZD1979 + H2O  (cytosol)

62747. MNXR165766_c
   L-seryl-[Fas-activated protein] + ATP <-> O-phospho-L-seryl-[Fas-activated protein] + ADP  (cytosol)

62748. MNXR165785_c
   N(6)-(D-fructosyl)-L-lysyl-[protein] + phosphate <-> N(6)-(6-O-phospho-D-fructosyl)-L-lysyl-[protein] + H2O  (cytosol)

62749. MNXR165855_c
   L-seryl-[tyrosine-3-monooxygenase] + ATP <-> O-phospho-L-seryl-[tyrosine-3-monooxygenase] + ADP  (cytosol)

62750. MNXR165868_c
   L-seryl-[3-methyl-2-oxobutanoate dehydrogenase] + ATP <-> O-phospho-L-seryl-[3-methyl-2-oxobutanoate dehydrogenase] + ADP  (cytosol)

62751. MNXR165872_c
   (2E)-geranyl diphosphate + 3-[(Z)-2-isocyanoethenyl]-1H-indole <-> diphosphate + 3-geranyl-3-[(Z)-2-isocyanoethenyl]-1H-indole  (cytosol)

62752. MNXR166673_c
   3-geranyl-3-[(Z)-2-isocyanoethenyl]-1H-indole <-> hapalindole H  (cytosol)

62753. MNXR170723_c
   3-geranyl-3-[(Z)-2-isocyanoethenyl]-1H-indole <-> 12-epi-hapalindole U  (cytosol)

62754. MNXR170724_c
   3-geranyl-3-[(Z)-2-isocyanoethenyl]-1H-indole <-> 12-epi-fischerindole U  (cytosol)

62755. MNXR165892_c
   N(6)-D-ribulosyl-L-lysyl-[protein] + phosphate <-> N(6)-(5-O-phospho-D-ribulosyl)-L-lysyl-[protein] + H2O  (cytosol)

62756. MNXR165954_c
   [glutamine synthetase]-L-tyrosine + ATP <-> [glutamine synthetase]-O(4)-(5'-adenylyl)-L-tyrosine + diphosphate  (cytosol)

62757. MNXR168388_c
   [glutamine synthetase]-L-tyrosine + ADP <-> [glutamine synthetase]-O(4)-(5'-adenylyl)-L-tyrosine + phosphate  (cytosol)

62758. MNXR165959_c
   L-seryl-[receptor-protein] + ATP <-> O-phospho-L-seryl-[receptor-protein] + ADP  (cytosol)

62759. MNXR165995_c
   an ethanediol <-> an epoxide + H2O  (cytosol)

62760. MNXR165998_c
   L-seryl-[I-kappa-B protein] + ATP <-> O-phospho-L-seryl-[I-kappa-B protein] + ADP  (cytosol)

62761. MNXR166024_c
   [beta-adrenergic receptor] + ATP <-> [beta-adrenergic receptor]-phosphate + ADP  (cytosol)

62762. MNXR166078_c
   [heparosan-N-sulfate](n) <-> [heparan-N-sulfate](n)  (cytosol)

62763. MNXR166085_c
   L-seryl-[low-density-lipoprotein receptor] + ATP <-> O-phospho-L-seryl-[low-density-lipoprotein receptor] + ADP  (cytosol)

62764. MNXR166086_c
   L-seryl-[acetyl-CoA carboxylase] + ATP <-> O-phospho-L-seryl-[acetyl-CoA carboxylase] + ADP  (cytosol)

62765. MNXR166090_c
   a beta-lactam + H2O <-> a substituted beta-amino acid  (cytosol)

62766. MNXR166124_c
   chondroitin 4'-sulfate <-> dermatan 4'-sulfate  (cytosol)

62767. MNXR166144_c
   [translation elongation factor 2] + ATP <-> [translation elongation factor 2]-phosphate + ADP  (cytosol)

62768. MNXR166150_c
   H(+) + beta-D-apiofuranosyl-(1->6)-D-glucose + dalnigrein <-> dalnigrein beta-D-apiofuranosyl-(1->6)-beta-D-glucopyranoside + H2O  (cytosol)

62769. MNXR166205_c
   uridine(38/39/40) in tRNA <-> pseudouridine(38/39/40) in tRNA  (cytosol)

62770. MNXR166237_c
   H(+) + ADP + D-hamamelose 2'-phosphate <-> ATP + D-hamamelose  (cytosol)

62771. MNXR166259_c
   L-seryl-[3-hydroxy-3-methylglutaryl-coenzyme A reductase] + ATP <-> O-phospho-L-seryl-[3-hydroxy-3-methylglutaryl-coenzyme A reductase] + ADP  (cytosol)

62772. MNXR166267_c
   L-seryl-[rhodopsin] + ATP <-> O-phospho-L-seryl-[rhodopsin] + ADP  (cytosol)

62773. MNXR166270_c
   H(+) + ADP + 7''-O-phosphohygromycin B <-> ATP + hygromycin B  (cytosol)

62774. MNXR166454_c
   H(+) + ADP + 4-O-phosphohygromycin B <-> ATP + hygromycin B  (cytosol)

62775. MNXR166271_c
   H(+) + 5-(3-carboxy-3-oxoprop-1-en-1-yl)-4,6-dihydroxypyridine-2-carboxylate <-> 7,8-dihydroxykynurenate + O2  (cytosol)

62776. MNXR148072_c
   7,8-dihydroxykynurenate + O2 <-> 5-(3-carboxy-3-oxoprop-1-en-1-yl)-4-hydroxy-6-oxo-1,6-dihydropyridine-2-carboxylate  (cytosol)

62777. MNXR166296_c
   GTP + ATP <-> diphosphate + pppGp(2'-5')A  (cytosol)

62778. MNXR166308_c
   diphosphate + 2',3'-cGAMP <-> pppGp(2'-5')A  (cytosol)

62779. MNXR166306_c
   N-terminal L-alpha-aminoacyl-[peptide] + 5-L-glutamyl amino acid <-> an N-terminal (5-L-glutamyl)-[peptide] + an alpha-amino acid  (cytosol)